Pathway: Purine metabolism - Alpha proteobacterium HIMB59
KEGG pathway apc00230
Organism: Alpha proteobacterium HIMB59 (Prokaryotes > Bacteria > Alphaproteobacteria > unclassified Pelagibacteraceae)
Genes are placed on KEGG's reference pathway by orthology. The organism may not use every step.
Class: Metabolism > Nucleotide metabolism

## De novo purine biosynthesis, PRPP + glutamine => IMP (module M00048, complete in this genome)
(1) 5-Phospho-alpha-D-ribose 1-diphosphate + L-Glutamine => 5-Phosphoribosylamine. 5-Phosphoribosylamine + Diphosphate + L-Glutamate <=> L-Glutamine + 5-Phospho-alpha-D-ribose 1-diphosphate + H2O (R01072, EC 2.4.2.14). Catalysed by amidophosphoribosyltransferase: HIMB59_00014550.
(2) 5-Phosphoribosylamine => 5'-Phosphoribosylglycinamide. ATP + 5-Phosphoribosylamine + Glycine <=> ADP + Orthophosphate + 5'-Phosphoribosylglycinamide (R04144, EC 6.3.4.13). Catalysed by phosphoribosylamine---glycine ligase: HIMB59_00007440.
(3) 5'-Phosphoribosylglycinamide => 5'-Phosphoribosyl-N-formylglycinamide. 10-Formyltetrahydrofolate + 5'-Phosphoribosylglycinamide <=> Tetrahydrofolate + 5'-Phosphoribosyl-N-formylglycinamide (R04325, EC 2.1.2.2). Catalysed by phosphoribosylglycinamide formyltransferase 1: HIMB59_00014340.
(4) 5'-Phosphoribosyl-N-formylglycinamide => 2-(Formamido)-N1-(5'-phosphoribosyl)acetamidine. ATP + 5'-Phosphoribosyl-N-formylglycinamide + L-Glutamine + H2O <=> ADP + Orthophosphate + 2-(Formamido)-N1-(5'-phosphoribosyl)acetamidine + L-Glutamate (R04463, EC 6.3.5.3). Catalysed by phosphoribosylformylglycinamidine synthase subunit PurS: HIMB59_00015210; phosphoribosylformylglycinamidine synthase subunit PurQ / glutaminase: HIMB59_00015220; phosphoribosylformylglycinamidine synthase subunit PurL: HIMB59_00015230.
(5) 2-(Formamido)-N1-(5'-phosphoribosyl)acetamidine => Aminoimidazole ribotide. ATP + 2-(Formamido)-N1-(5'-phosphoribosyl)acetamidine <=> ADP + Orthophosphate + Aminoimidazole ribotide (R04208, EC 6.3.3.1). Catalysed by phosphoribosylformylglycinamidine cyclo-ligase: HIMB59_00014330.
(6) Aminoimidazole ribotide => 5-Carboxyamino-1-(5-phospho-D-ribosyl)imidazole. ATP + Aminoimidazole ribotide + HCO3- <=> ADP + Orthophosphate + 5-Carboxyamino-1-(5-phospho-D-ribosyl)imidazole (R07404, EC 6.3.4.18). Catalysed by 5-(carboxyamino)imidazole ribonucleotide synthase: HIMB59_00008870.
(7) 5-Carboxyamino-1-(5-phospho-D-ribosyl)imidazole <=> 1-(5-Phospho-D-ribosyl)-5-amino-4-imidazolecarboxylate (R07405, EC 5.4.99.18). Catalysed by 5-(carboxyamino)imidazole ribonucleotide mutase: HIMB59_00008880.
(8) 1-(5-Phospho-D-ribosyl)-5-amino-4-imidazolecarboxylate <=> 1-(5'-Phosphoribosyl)-5-amino-4-(N-succinocarboxamide)-imidazole. ATP + 1-(5-Phospho-D-ribosyl)-5-amino-4-imidazolecarboxylate + L-Aspartate <=> ADP + Orthophosphate + 1-(5'-Phosphoribosyl)-5-amino-4-(N-succinocarboxamide)-imidazole (R04591, EC 6.3.2.6). Catalysed by phosphoribosylaminoimidazole-succinocarboxamide synthase: HIMB59_00015200.
(9) 1-(5'-Phosphoribosyl)-5-amino-4-(N-succinocarboxamide)-imidazole <=> 1-(5'-Phosphoribosyl)-5-amino-4-imidazolecarboxamide. 1-(5'-Phosphoribosyl)-5-amino-4-(N-succinocarboxamide)-imidazole <=> Fumarate + 1-(5'-Phosphoribosyl)-5-amino-4-imidazolecarboxamide (R04559, EC 4.3.2.2). Catalysed by adenylosuccinate lyase: HIMB59_00015190.
(10) 1-(5'-Phosphoribosyl)-5-amino-4-imidazolecarboxamide => 1-(5'-Phosphoribosyl)-5-formamido-4-imidazolecarboxamide. 10-Formyltetrahydrofolate + 1-(5'-Phosphoribosyl)-5-amino-4-imidazolecarboxamide <=> Tetrahydrofolate + 1-(5'-Phosphoribosyl)-5-formamido-4-imidazolecarboxamide (R04560, EC 2.1.2.3). Catalysed by phosphoribosylaminoimidazolecarboxamide formyltransferase / IMP cyclohydrolase: HIMB59_00003440.
(11) 1-(5'-Phosphoribosyl)-5-formamido-4-imidazolecarboxamide <=> IMP. IMP + H2O <=> 1-(5'-Phosphoribosyl)-5-formamido-4-imidazolecarboxamide (R01127, EC 3.5.4.10). Catalysed by phosphoribosylaminoimidazolecarboxamide formyltransferase / IMP cyclohydrolase: HIMB59_00003440.

## Guanine ribonucleotide biosynthesis, IMP => GDP,GTP (module M00050, complete in this genome)
(1) IMP => Xanthosine 5'-phosphate. IMP + NAD+ + H2O <=> Xanthosine 5'-phosphate + NADH + H+ (R01130, EC 1.1.1.205). Catalysed by IMP dehydrogenase: HIMB59_00011940.
(2) Xanthosine 5'-phosphate => GMP. ATP + Xanthosine 5'-phosphate + Ammonia <=> AMP + Diphosphate + GMP (R01230, EC 6.3.5.2). Catalysed by GMP synthase (glutamine-hydrolysing): HIMB59_00009730, HIMB59_00011930, HIMB59_00013670. Alternatively: ATP + Xanthosine 5'-phosphate + L-Glutamine + H2O <=> AMP + Diphosphate + GMP + L-Glutamate (R01231, EC 6.3.5.2). Catalysed by GMP synthase (glutamine-hydrolysing): HIMB59_00009730, HIMB59_00011930, HIMB59_00013670.
(3) GMP <=> GDP. ATP + GMP <=> ADP + GDP (R00332, EC 2.7.4.8). Catalysed by guanylate kinase: HIMB59_00014430.
(4) GDP <=> GTP. ATP + GDP <=> ADP + GTP (R00330, EC 2.7.4.6). Catalysed by nucleoside-diphosphate kinase: HIMB59_00014350.

## Adenine ribonucleotide biosynthesis, IMP => ADP,ATP (module M00049, complete in this genome)
(1) IMP => N6-(1,2-Dicarboxyethyl)-AMP. GTP + IMP + L-Aspartate <=> GDP + Orthophosphate + N6-(1,2-Dicarboxyethyl)-AMP (R01135, EC 6.3.4.4). Catalysed by adenylosuccinate synthase: HIMB59_00000300.
(2) N6-(1,2-Dicarboxyethyl)-AMP => AMP. N6-(1,2-Dicarboxyethyl)-AMP <=> Fumarate + AMP (R01083, EC 4.3.2.2). Catalysed by adenylosuccinate lyase: HIMB59_00015190.
(3) AMP <=> ADP. ATP + AMP <=> 2 ADP (R00127, EC 2.7.4.3). Catalysed by adenylate kinase: HIMB59_00010320.
(4) ADP <=> ATP. ATP + NDP <=> ADP + Nucleoside triphosphate (R00331, EC 2.7.4.6). Catalysed by nucleoside-diphosphate kinase: HIMB59_00014350.

## Deoxyribonucleotide biosynthesis, ADP/GDP/CDP/UDP => dATP/dGTP/dCTP/dUTP (module M00053, complete in this genome)
(1) ADP => dADP. dADP + Thioredoxin disulfide + H2O <=> Thioredoxin + ADP (R02017, EC 1.17.4.1). Catalysed by ribonucleoside-diphosphate reductase alpha chain: HIMB59_00005020; ribonucleoside-diphosphate reductase beta chain: HIMB59_00005010.
(2) dADP <=> dATP. ATP + dADP <=> ADP + dATP (R01137, EC 2.7.4.6). Catalysed by nucleoside-diphosphate kinase: HIMB59_00014350.
(3) New starting compound: GDP => dGDP. dGDP + Thioredoxin disulfide + H2O <=> GDP + Thioredoxin (R02019, EC 1.17.4.1). Catalysed by ribonucleoside-diphosphate reductase alpha chain: HIMB59_00005020; ribonucleoside-diphosphate reductase beta chain: HIMB59_00005010.
(4) dGDP <=> dGTP. ATP + dGDP <=> ADP + dGTP (R01857, EC 2.7.4.6). Catalysed by nucleoside-diphosphate kinase: HIMB59_00014350.
(5) New starting compound: CDP => dCDP. dCDP + Thioredoxin disulfide + H2O <=> Thioredoxin + CDP (R02024, EC 1.17.4.1). Catalysed by ribonucleoside-diphosphate reductase alpha chain: HIMB59_00005020; ribonucleoside-diphosphate reductase beta chain: HIMB59_00005010.
(6) dCDP => dCTP. ATP + dCDP <=> ADP + dCTP (R02326, EC 2.7.4.6). Catalysed by nucleoside-diphosphate kinase: HIMB59_00014350.
(7) New starting compound: UDP => dUDP. dUDP + Thioredoxin disulfide + H2O <=> Thioredoxin + UDP (R02018, EC 1.17.4.1). Catalysed by ribonucleoside-diphosphate reductase alpha chain: HIMB59_00005020; ribonucleoside-diphosphate reductase beta chain: HIMB59_00005010.
(8) dUDP => dUTP. ATP + dUDP <=> ADP + dUTP (R02331, EC 2.7.4.6). Catalysed by nucleoside-diphosphate kinase: HIMB59_00014350.

## Further reactions
Adenosine => Inosine. Adenosine + H2O <=> Inosine + Ammonia (R01560, EC 3.5.4.4). Catalysed by purine-nucleoside/S-methyl-5'-thioadenosine phosphorylase / adenosine deaminase: HIMB59_00007920.
Inosine <=> Hypoxanthine. Inosine + Orthophosphate <=> Hypoxanthine + alpha-D-Ribose 1-phosphate (R01863, EC 2.4.2.1). Catalysed by purine-nucleoside/S-methyl-5'-thioadenosine phosphorylase / adenosine deaminase: HIMB59_00007920; purine/pyrimidine-nucleoside phosphorylase: HIMB59_00011910.
Guanosine <=> Guanine. Guanosine + Orthophosphate <=> Guanine + alpha-D-Ribose 1-phosphate (R02147, EC 2.4.2.1). Catalysed by purine-nucleoside/S-methyl-5'-thioadenosine phosphorylase / adenosine deaminase: HIMB59_00007920; purine/pyrimidine-nucleoside phosphorylase: HIMB59_00011910.
D-Ribose 5-phosphate => 5-Phospho-alpha-D-ribose 1-diphosphate. ATP + D-Ribose 5-phosphate <=> AMP + 5-Phospho-alpha-D-ribose 1-diphosphate (R01049, EC 2.7.6.1). Catalysed by ribose-phosphate pyrophosphokinase: HIMB59_00007910.
1-(5'-Phosphoribosyl)-5-amino-4-imidazolecarboxamide <=> 5-Amino-4-imidazolecarboxyamide. 1-(5'-Phosphoribosyl)-5-amino-4-imidazolecarboxamide + Diphosphate <=> 5-Amino-4-imidazolecarboxyamide + 5-Phospho-alpha-D-ribose 1-diphosphate (R04378, EC 2.4.2.7). Catalysed by adenine phosphoribosyltransferase: HIMB59_00008780.
dAMP <=> dADP. ATP + dAMP <=> ADP + dADP (R01547, EC 2.7.4.3). Catalysed by adenylate kinase: HIMB59_00010320.
AMP <=> Adenine. AMP + Diphosphate <=> Adenine + 5-Phospho-alpha-D-ribose 1-diphosphate (R00190, EC 2.4.2.7). Catalysed by adenine phosphoribosyltransferase: HIMB59_00008780.
Adenosine <=> Adenine. Adenosine + Orthophosphate <=> Adenine + alpha-D-Ribose 1-phosphate (R01561, EC 2.4.2.1). Catalysed by purine-nucleoside/S-methyl-5'-thioadenosine phosphorylase / adenosine deaminase: HIMB59_00007920; purine/pyrimidine-nucleoside phosphorylase: HIMB59_00011910.
Xanthine => Xanthosine 5'-phosphate. Xanthosine 5'-phosphate + Diphosphate <=> Xanthine + 5-Phospho-alpha-D-ribose 1-diphosphate (R02142, EC 2.4.2.22). Catalysed by xanthine phosphoribosyltransferase: HIMB59_00012130.
Xanthosine <=> Xanthine. Xanthosine + Orthophosphate <=> Xanthine + alpha-D-Ribose 1-phosphate (R02297, EC 2.4.2.1). Catalysed by purine/pyrimidine-nucleoside phosphorylase: HIMB59_00011910.
Allantoate => (S)-Ureidoglycine. Allantoate + H2O <=> (S)-Ureidoglycine + Ammonia + CO2 (R02423, EC 3.5.3.9). Catalysed by allantoate deiminase: HIMB59_00001740.
ATP => AMP. ATP + H2O <=> AMP + Diphosphate (R00087, EC 3.6.1.9). Catalysed by nucleoside triphosphate diphosphatase: HIMB59_00011810.
Guanine => GMP. GMP + Diphosphate <=> Guanine + 5-Phospho-alpha-D-ribose 1-diphosphate (R01229, EC 2.4.2.22). Catalysed by xanthine phosphoribosyltransferase: HIMB59_00012130.
dGTP => dGMP. dGTP + H2O <=> dGMP + Diphosphate (R01855, EC 3.6.1.-). Catalysed by XTP/dITP diphosphohydrolase: HIMB59_00003930.
dGMP <=> dGDP. ATP + dGMP <=> ADP + dGDP (R02090, EC 2.7.4.8). Catalysed by guanylate kinase: HIMB59_00014430.
N6-Succino-2-amino-2'-deoxyadenylate => dZMP. N6-Succino-2-amino-2'-deoxyadenylate <=> dZMP + Fumarate (R12851, EC 4.3.2.2). Catalysed by adenylosuccinate lyase: HIMB59_00015190.
dZMP => dZDP. dZMP + ATP <=> dZDP + ADP (R12852, EC 2.7.4.8). Catalysed by guanylate kinase: HIMB59_00014430.
dZDP => dZTP. dZDP + ATP <=> dZTP + ADP (R12853, EC 2.7.4.6). Catalysed by nucleoside-diphosphate kinase: HIMB59_00014350.
dGTP => Deoxyguanosine. dGTP + H2O <=> Deoxyguanosine + Triphosphate (R01856, EC 3.1.5.1). Catalysed by dGTPase: HIMB59_00010860.
GTP => GMP. GTP + H2O <=> GMP + Diphosphate (R00426, EC 3.6.1.9). Catalysed by nucleoside triphosphate diphosphatase: HIMB59_00011810.
GTP => Guanosine 3'-diphosphate 5'-triphosphate. ATP + GTP <=> AMP + Guanosine 3'-diphosphate 5'-triphosphate (R00429, EC 2.7.6.5). Catalysed by GTP diphosphokinase / guanosine-3',5'-bis(diphosphate) 3'-diphosphatase: HIMB59_00014180.
Guanosine 3',5'-bis(diphosphate) <=> GDP. Guanosine 3',5'-bis(diphosphate) + H2O <=> GDP + Diphosphate (R00336, EC 3.1.7.2). Catalysed by GTP diphosphokinase / guanosine-3',5'-bis(diphosphate) 3'-diphosphatase: HIMB59_00014180.
IDP <=> ITP. ATP + IDP <=> ADP + ITP (R00722, EC 2.7.4.6). Catalysed by nucleoside-diphosphate kinase: HIMB59_00014350.
ITP => IMP. ITP + H2O <=> IMP + Diphosphate (R00720, EC 3.6.1.66). Catalysed by XTP/dITP diphosphohydrolase: HIMB59_00003930; nucleoside triphosphate diphosphatase: HIMB59_00011810.
ADP-ribose => D-Ribose 5-phosphate. ADP-ribose + H2O <=> AMP + D-Ribose 5-phosphate (R01054, EC 3.6.1.13, 3.6.1.-). Catalysed by ADP-ribose diphosphatase: HIMB59_00012070.
XTP => Xanthosine 5'-phosphate. XTP + H2O <=> Xanthosine 5'-phosphate + Diphosphate (R02720, EC 3.6.1.66). Catalysed by XTP/dITP diphosphohydrolase: HIMB59_00003930.
dIDP <=> dITP. ATP + dIDP <=> ADP + dITP (R03530, EC 2.7.4.6). Catalysed by nucleoside-diphosphate kinase: HIMB59_00014350.
dITP => 2'-Deoxyinosine 5'-phosphate. dITP + H2O <=> 2'-Deoxyinosine 5'-phosphate + Diphosphate (R03531, EC 3.6.1.66). Catalysed by XTP/dITP diphosphohydrolase: HIMB59_00003930.
2',3'-Cyclic AMP => 3'-AMP. 2',3'-Cyclic AMP + H2O <=> 3'-AMP (R03537, EC 3.1.4.16). Catalysed by 2',3'-cyclic-nucleotide 2'-phosphodiesterase: HIMB59_00000430.
2',3'-Cyclic GMP => Guanosine 3'-phosphate. 2',3'-Cyclic GMP + H2O <=> Guanosine 3'-phosphate (R05135, EC 3.1.4.16). Catalysed by 2',3'-cyclic-nucleotide 2'-phosphodiesterase: HIMB59_00000430.
Sulfate => Adenylyl sulfate. ATP + Sulfate <=> Diphosphate + Adenylyl sulfate (R00529, EC 2.7.7.4). Catalysed by bifunctional enzyme CysN/CysC: HIMB59_00002040; sulfate adenylyltransferase subunit 2: HIMB59_00002030.
Adenylyl sulfate => 3'-Phosphoadenylyl sulfate. ATP + Adenylyl sulfate <=> ADP + 3'-Phosphoadenylyl sulfate (R00509, EC 2.7.1.25). Catalysed by bifunctional enzyme CysN/CysC: HIMB59_00002040.

## Modules complete in this genome
De novo purine biosynthesis, PRPP + glutamine => IMP (M00048)
Adenine ribonucleotide biosynthesis, IMP => ADP,ATP (M00049)
Guanine ribonucleotide biosynthesis, IMP => GDP,GTP (M00050)
Deoxyribonucleotide biosynthesis, ADP/GDP/CDP/UDP => dATP/dGTP/dCTP/dUTP (M00053)
PRPP biosynthesis, ribose-5P => PRPP (M00005)
